filtered-Reactions.tbl (DriesClose/Validation-PaRMMoSaHN): glycerol-3-phosphate to hydrogen peroxide electron transport
Organism: an organism or community that the file does not name
7 reactions and 1 gene.

reaction | equation | compartment | EC | gene rule | PMID
glycerol-3-phosphate dehydrogenase (menaquinone 7) | Glycerol-3-phosphate + Menaquinone 7 -> Glycerone-phosphate + mql7 | cytosol | 1.1.5.3 | EABAIN_06695 | -
sn-glycerol 3-phosphate:ubiquinone-8 oxidoreductase | Glycerol-3-phosphate + Ubiquinone-8 -> Glycerone-phosphate + Ubiquinol-8 | cytosol | 1.1.5.3 | EABAIN_06695 | -
glycerol-3-phosphate dehydrogenase (menaquinone-8) | Glycerol-3-phosphate + Menaquinone 8 -> Glycerone-phosphate + Menaquinol 8 | cytosol | 1.1.5.3 | EABAIN_06695 | -
anaerobic glycerol-3-phosphate dehydrogenase | Glycerol-3-phosphate + 2-Demethylmenaquinone 8 -> Glycerone-phosphate + 2-Demethylmenaquinol 8 | cytosol | 1.1.5.3 | EABAIN_06695 | -
glycerol-3-phosphate dehydrogenase (methylmenaquinone 7) | Glycerol-3-phosphate + methylmenaquinone 7 -> Glycerone-phosphate + methymenaquinol 7 | cytosol | 1.1.5.3 | EABAIN_06695 | -
sn-glycerol 3-phosphate:ubiquinone oxidoreductase | Glycerol-3-phosphate + Q -> Glycerone-phosphate + QH2 | cytosol | 1.1.5.3 | EABAIN_06695 | -
sn-glycerol 3-phosphate:quinone oxidoreductase | Glycerol-3-phosphate + Chinone -> Glycerone-phosphate + Quinol | cytosol | 1.1.5.3 | EABAIN_06695 | -